One subsystem of BV (cumbof/muODE), a genome-scale metabolic model of an organism or community that the file does not name: 3 reactions and 1 gene.

reaction | equation | compartment | EC | gene rule | PMID
rxn04674 | S-Adenosyl-L-methionine + Demethylphylloquinone -> H+ + S-Adenosyl-homocysteine + Vitamin K1 | cytosol | 2.1.1.163 | CP000139_1_2568 | -
S-adenosylmethione:2-demthylmenaquinole methyltransferase (menaquinone 8) | S-Adenosyl-L-methionine + 2-Demethylmenaquinol 8 -> H+ + S-Adenosyl-homocysteine + Menaquinol 8 | cytosol | 2.1.1.163 | CP000139_1_2568 | -
RXN-9220 | S-Adenosyl-L-methionine + 2-[(2E,6E,10E,14E,18E)-3,7,11,15,19,23-hexamethyltetracosa-2,6,10,14,18,22-hexaen-1-yl]naphthalene-1,4-diol -> H+ + S-Adenosyl-homocysteine + Menaquinol6 | cytosol | 2.1.1.163 | CP000139_1_2568 | -

Subsystem: menaquinol-6 biosynthesis